Metabolic pathways - Sphingobacterium sp. R2 (part 3 of 4)
KEGG pathway sprz01100
Organism: Sphingobacterium sp. R2 (Prokaryotes > Bacteria > Bacteroidota > Sphingobacterium)
Derived from the reference map by orthology, which does not show that the pathway is active here.
Only part of this genome's gene assignments is listed here.

## Ornithine-ammonia cycle (module M00978, partly present)
4) L-Citrulline <=> N-(L-Arginino)succinate. ATP + L-Citrulline + L-Aspartate <=> AMP + Diphosphate + N-(L-Arginino)succinate (R01954, EC 6.3.4.5). Catalysed by argininosuccinate synthase: argG (VXM68_07980).
5) N-(L-Arginino)succinate <=> L-Arginine. N-(L-Arginino)succinate <=> Fumarate + L-Arginine (R01086, EC 4.3.2.1). Catalysed by argininosuccinate lyase: argH (VXM68_08070).
6) L-Arginine <=> CO2 + Ammonia. Reaction R13308.

## Guanine ribonucleotide biosynthesis, IMP => GDP,GTP (module M00050, partly present)
1) IMP <=> Xanthosine 5'-phosphate. IMP + NAD+ + H2O <=> Xanthosine 5'-phosphate + NADH + H+ (R01130, EC 1.1.1.205). Catalysed by IMP dehydrogenase: guaB (VXM68_00130).
2) Xanthosine 5'-phosphate <=> GMP. Reaction R01230 or R01231.
3) GMP <=> GDP. ATP + GMP <=> ADP + GDP (R00332, EC 2.7.4.8). Catalysed by guanylate kinase: gmk (VXM68_05255).
4) GDP <=> GTP. Reaction R00330.

## Further reactions
* Acetyl-CoA <=> Malonyl-CoA. ATP + Acetyl-CoA + HCO3- <=> ADP + Orthophosphate + Malonyl-CoA (R00742, EC 6.4.1.2). Catalysed by acetyl-CoA carboxylase, biotin carboxylase subunit: accC (VXM68_09370); acetyl-CoA carboxylase carboxyl transferase subunit beta: accD (VXM68_08850); acetyl-CoA carboxylase biotin carboxyl carrier protein: accB (VXM68_09375).
* Malonyl-CoA + Acyl-carrier protein <=> Malonyl-[acyl-carrier protein]. Malonyl-CoA + Acyl-carrier protein <=> CoA + Malonyl-[acyl-carrier protein] (R01626, EC 2.3.1.39). Catalysed by [acyl-carrier-protein] S-malonyltransferase: fabD (VXM68_04640).
* 2-Oxoglutarate <=> L-Glutamate. L-Glutamate + NADP+ + H2O <=> 2-Oxoglutarate + Ammonia + NADPH + H+ (R00248, EC 1.4.1.13, 1.4.1.4). Catalysed by glutamate dehydrogenase (NADP+): gdhA (VXM68_15915); glutamate synthase (NADPH) large chain: gltB (VXM68_08925).
* D-Erythrose 4-phosphate + Glycerone phosphate <=> Sedoheptulose 1,7-bisphosphate. Sedoheptulose 1,7-bisphosphate <=> Glycerone phosphate + D-Erythrose 4-phosphate (R01829, EC 4.1.2.13). Catalysed by fructose-bisphosphate aldolase, class II: fbaA.
* GTP <=> Formamidopyrimidine nucleoside triphosphate. GTP + H2O <=> Formamidopyrimidine nucleoside triphosphate (R00428, EC 3.5.4.16). Catalysed by GTP cyclohydrolase IA: folE (VXM68_05060).
* Formamidopyrimidine nucleoside triphosphate <=> 2,5-Diaminopyrimidine nucleoside triphosphate. Formamidopyrimidine nucleoside triphosphate + H2O <=> 2,5-Diaminopyrimidine nucleoside triphosphate + Formate (R05046, EC 3.5.4.16). Catalysed by GTP cyclohydrolase IA: folE.
* 2,5-Diaminopyrimidine nucleoside triphosphate <=> 2,5-Diamino-6-(5'-triphosphoryl-3',4'-trihydroxy-2'-oxopentyl)-amino-4-oxopyrimidine (R05048, EC 3.5.4.16). Catalysed by GTP cyclohydrolase IA: folE.
* 2,5-Diamino-6-(5'-triphosphoryl-3',4'-trihydroxy-2'-oxopentyl)-amino-4-oxopyrimidine <=> 7,8-Dihydroneopterin 3'-triphosphate. 7,8-Dihydroneopterin 3'-triphosphate + H2O <=> 2,5-Diamino-6-(5'-triphosphoryl-3',4'-trihydroxy-2'-oxopentyl)-amino-4-oxopyrimidine (R04639, EC 3.5.4.16). Catalysed by GTP cyclohydrolase IA: folE.
* 6-(Hydroxymethyl)-7,8-dihydropterin <=> 6-Hydroxymethyl-7,8-dihydropterin diphosphate. ATP + 6-(Hydroxymethyl)-7,8-dihydropterin <=> AMP + 6-Hydroxymethyl-7,8-dihydropterin diphosphate (R03503, EC 2.7.6.3). Catalysed by 2-amino-4-hydroxy-6-hydroxymethyldihydropteridine diphosphokinase: folK (VXM68_12195).
* 6-(Hydroxymethyl)-7,8-dihydropterin <=> Dihydropteroate. 6-(Hydroxymethyl)-7,8-dihydropterin + 4-Aminobenzoate <=> Dihydropteroate + H2O (R03066, EC 2.5.1.15). Catalysed by dihydropteroate synthase: folP (VXM68_07060).
* 6-Hydroxymethyl-7,8-dihydropterin diphosphate <=> Dihydropteroate. 6-Hydroxymethyl-7,8-dihydropterin diphosphate + 4-Aminobenzoate <=> Diphosphate + Dihydropteroate (R03067, EC 2.5.1.15). Catalysed by dihydropteroate synthase: folP.
* L-Methionine <=> S-Adenosyl-L-methionine. Orthophosphate + Diphosphate + S-Adenosyl-L-methionine <=> ATP + L-Methionine + H2O (R00177, EC 2.5.1.6). Catalysed by S-adenosylmethionine synthetase: metK (VXM68_04595).
* Uroporphyrinogen III <=> Precorrin 2. 2 S-Adenosyl-L-methionine + Uroporphyrinogen III <=> 2 S-Adenosyl-L-homocysteine + Precorrin 2 (R03194, EC 2.1.1.107). Catalysed by uroporphyrin-III C-methyltransferase: cobA (VXM68_11310), cobA (VXM68_15940).
* 15-cis-Phytoene <=> all-trans-Phytofluene. 15-cis-Phytoene + Acceptor <=> all-trans-Phytofluene + Reduced acceptor (R09692, EC 1.3.99.28, 1.3.99.29, 1.3.99.31). Catalysed by phytoene desaturase: crtI (VXM68_21340).
* all-trans-Phytofluene <=> all-trans-zeta-Carotene. all-trans-Phytofluene + Acceptor <=> all-trans-zeta-Carotene + Reduced acceptor (R04787, EC 1.3.99.28, 1.3.99.29, 1.3.99.31). Catalysed by phytoene desaturase: crtI.
* all-trans-zeta-Carotene <=> all-trans-Neurosporene. all-trans-zeta-Carotene + Reduced acceptor + Oxygen <=> all-trans-Neurosporene + 2 H2O + Acceptor (R04798, EC 1.3.99.26, 1.3.99.28, 1.3.99.31). Catalysed by phytoene desaturase: crtI.
* all-trans-Neurosporene <=> Lycopene. all-trans-Neurosporene + Reduced acceptor + Oxygen <=> Lycopene + Acceptor + 2 H2O (R04800, EC 1.3.99.26, 1.3.99.31). Catalysed by phytoene desaturase: crtI.
* Glutaryl-CoA <=> Crotonoyl-CoA. Glutaryl-CoA + Electron-transferring flavoprotein <=> Crotonoyl-CoA + Reduced electron-transferring flavoprotein + CO2 (R02488, EC 1.3.8.6). Catalysed by glutaryl-CoA dehydrogenase: VXM68_01365.
* L-2-Aminoadipate 6-semialdehyde <=> L-2-Aminoadipate (R13037). Catalysed by L-aminoadipate-semialdehyde dehydrogenase: VXM68_08130.
* Glycine <=> L-Serine. 5,10-Methylenetetrahydrofolate + Glycine + H2O <=> Tetrahydrofolate + L-Serine (R00945, EC 2.1.2.1). Catalysed by glycine hydroxymethyltransferase: glyA (VXM68_09250).
* UDP-N-acetyl-alpha-D-glucosamine <=> UDP-3-O-(3-hydroxytetradecanoyl)-N-acetylglucosamine. (3R)-3-Hydroxytetradecanoyl-[acyl-carrier protein] + UDP-N-acetyl-alpha-D-glucosamine <=> Acyl-carrier protein + UDP-3-O-(3-hydroxytetradecanoyl)-N-acetylglucosamine (R04567, EC 2.3.1.129). Catalysed by UDP-N-acetylglucosamine acyltransferase: lpxA (VXM68_07150).
* UDP-3-O-(3-hydroxytetradecanoyl)-N-acetylglucosamine <=> UDP-3-O-(3-hydroxytetradecanoyl)-D-glucosamine. UDP-3-O-(3-hydroxytetradecanoyl)-N-acetylglucosamine + H2O <=> UDP-3-O-(3-hydroxytetradecanoyl)-D-glucosamine + Acetate (R04587, EC 3.5.1.108). Catalysed by UDP-3-O-[3-hydroxymyristoyl] N-acetylglucosamine deacetylase / 3-hydroxyacyl-[acyl-carrier-protein] dehydratase: VXM68_07145.
* UDP-3-O-(3-hydroxytetradecanoyl)-D-glucosamine <=> UDP-2,3-bis(3-hydroxytetradecanoyl)glucosamine. UDP-3-O-(3-hydroxytetradecanoyl)-D-glucosamine + (3R)-3-Hydroxytetradecanoyl-[acyl-carrier protein] <=> UDP-2,3-bis(3-hydroxytetradecanoyl)glucosamine + Acyl-carrier protein (R04550, EC 2.3.1.191). Catalysed by UDP-3-O-[3-hydroxymyristoyl] glucosamine N-acyltransferase: lpxD (VXM68_07140).
* UDP-2,3-bis(3-hydroxytetradecanoyl)glucosamine + Lipid X <=> Lipid A disaccharide. UDP-2,3-bis(3-hydroxytetradecanoyl)glucosamine + Lipid X <=> UDP + Lipid A disaccharide (R04606, EC 2.4.1.182). Catalysed by lipid-A-disaccharide synthase: lpxB (VXM68_19850).
* Lipid A disaccharide <=> 2,3,2'3'-Tetrakis(3-hydroxytetradecanoyl)-D-glucosaminyl-1,6-beta-D-glucosamine 1,4'-bisphosphate. ATP + Lipid A disaccharide <=> ADP + 2,3,2'3'-Tetrakis(3-hydroxytetradecanoyl)-D-glucosaminyl-1,6-beta-D-glucosamine 1,4'-bisphosphate (R04657, EC 2.7.1.130). Catalysed by tetraacyldisaccharide 4'-kinase: lpxK (VXM68_05210).
* Malonyl-[acp] methyl ester <=> 3-Ketoglutaryl-[acp] methyl ester. Malonyl-[acp] methyl ester + Malonyl-[acyl-carrier protein] <=> 3-Ketoglutaryl-[acp] methyl ester + CO2 + Acyl-carrier protein (R10115, EC 2.3.1.179). Catalysed by 3-oxoacyl-[acyl-carrier-protein] synthase II: fabF.
* Glutaryl-[acp] methyl ester <=> 3-Ketopimeloyl-[acp] methyl ester. Glutaryl-[acp] methyl ester + Malonyl-[acyl-carrier protein] <=> 3-Ketopimeloyl-[acp] methyl ester + CO2 + Acyl-carrier protein (R10119, EC 2.3.1.179). Catalysed by 3-oxoacyl-[acyl-carrier-protein] synthase II: fabF.
* 2,5-Diamino-6-(5-phospho-D-ribosylamino)pyrimidin-4(3H)-one <=> 5-Amino-6-(5'-phosphoribosylamino)uracil. 2,5-Diamino-6-(5-phospho-D-ribosylamino)pyrimidin-4(3H)-one + H2O <=> 5-Amino-6-(5'-phosphoribosylamino)uracil + Ammonia (R03459, EC 3.5.4.26). Catalysed by diaminohydroxyphosphoribosylaminopyrimidine deaminase / 5-amino-6-(5-phosphoribosylamino)uracil reductase: ribD (VXM68_19635).
* 5-Amino-6-(5'-phosphoribosylamino)uracil <=> 5-Amino-6-(5'-phospho-D-ribitylamino)uracil. 5-Amino-6-(5'-phospho-D-ribitylamino)uracil + NADP+ <=> 5-Amino-6-(5'-phosphoribosylamino)uracil + NADPH + H+ (R03458, EC 1.1.1.193). Catalysed by diaminohydroxyphosphoribosylaminopyrimidine deaminase / 5-amino-6-(5-phosphoribosylamino)uracil reductase: ribD.
* 5-Amino-6-(1-D-ribitylamino)uracil + L-3,4-Dihydroxybutan-2-one 4-phosphate <=> 6,7-Dimethyl-8-(D-ribityl)lumazine. 5-Amino-6-(1-D-ribitylamino)uracil + L-3,4-Dihydroxybutan-2-one 4-phosphate <=> 6,7-Dimethyl-8-(D-ribityl)lumazine + 2 H2O + Orthophosphate (R04457, EC 2.5.1.78). Catalysed by 6,7-dimethyl-8-ribityllumazine synthase: ribH (VXM68_07095).
* Demethylmenaquinol <=> Menaquinol. Demethylmenaquinol + S-Adenosyl-L-methionine <=> Menaquinol + S-Adenosyl-L-homocysteine (R09736, EC 2.1.1.163). Catalysed by demethylmenaquinone methyltransferase / 2-methoxy-6-polyprenyl-1,4-benzoquinol methylase: ubiE (VXM68_19425).
* 2-Methoxy-6-all-trans-polyprenyl-1,4-benzoquinol <=> 5-Methoxy-2-methyl-3-(all-trans-polyprenyl)benzene-1,4-diol. S-Adenosyl-L-methionine + 2-Methoxy-6-all-trans-polyprenyl-1,4-benzoquinol <=> S-Adenosyl-L-homocysteine + 5-Methoxy-2-methyl-3-(all-trans-polyprenyl)benzene-1,4-diol (R09737, EC 2.1.1.201). Catalysed by demethylmenaquinone methyltransferase / 2-methoxy-6-polyprenyl-1,4-benzoquinol methylase: ubiE.
* beta-D-Glucuronoside <=> D-Glucuronate. H2O + beta-D-Glucuronoside <=> D-Glucuronate + Alcohol (R01478, EC 3.2.1.31). Catalysed by beta-glucuronidase: VXM68_10485.
* (GlcA)2 (GlcNAc)1 (S)1 <=> (GlcA)1 (GlcNAc)1 (S)1. G13040 + H2O <=> G09660 + D-Glucuronate (R07818, EC 3.2.1.31). Catalysed by beta-glucuronidase: VXM68_10485.
* 3,4-Dihydroxy-L-phenylalanine <=> 4,5-seco-Dopa. 3,4-Dihydroxy-L-phenylalanine + Oxygen <=> 4,5-seco-Dopa (R08836, EC 1.13.11.-). Catalysed by 4,5-DOPA dioxygenase extradiol: ygiD (VXM68_00040).
* Coproporphyrin III <=> Fe-coproporphyrin III. Fe-coproporphyrin III + 2 H+ <=> Coproporphyrin III + Fe2+ (R11329, EC 4.99.1.9). Catalysed by protoporphyrin/coproporphyrin ferrochelatase: hemH.
* (S)-3-Hydroxy-3-methylglutaryl-CoA <=> Acetoacetate. (S)-3-Hydroxy-3-methylglutaryl-CoA <=> Acetyl-CoA + Acetoacetate (R01360, EC 4.1.3.4). Catalysed by hydroxymethylglutaryl-CoA lyase: VXM68_19685.
* D-Mannose 6-phosphate <=> D-Mannose 1-phosphate (R01818, EC 5.4.2.8). Catalysed by phosphomannomutase: glmM (VXM68_22015).
* Oxaloacetate <=> L-Aspartate. L-Aspartate + 2-Oxoglutarate <=> Oxaloacetate + L-Glutamate (R00355, EC 2.6.1.1). Catalysed by aspartate aminotransferase: VXM68_00675.
* N-Acetyl-L-glutamate <=> N-Acetyl-L-glutamate 5-phosphate. ATP + N-Acetyl-L-glutamate <=> ADP + N-Acetyl-L-glutamate 5-phosphate (R02649, EC 2.7.2.8). Catalysed by acetylglutamate kinase: argB (VXM68_07810).
* N-Acetyl-L-glutamate 5-phosphate <=> N-Acetyl-L-glutamate 5-semialdehyde. N-Acetyl-L-glutamate 5-semialdehyde + Orthophosphate + NADP+ <=> N-Acetyl-L-glutamate 5-phosphate + NADPH + H+ (R03443, EC 1.2.1.38). Catalysed by N-acetyl-gamma-glutamyl-phosphate reductase: argC (VXM68_07985).
* Anthraniloyl-CoA <=> 2-Methylquinolin-4-ol. Anthraniloyl-CoA + 2 Malonyl-CoA <=> 2-Methylquinolin-4-ol + 3 CO2 + 3 CoA (R12049, EC 2.3.1.-). Catalysed by acyl carrier protein: VXM68_13680.
* Indoleglycerol phosphate <=> Indole. Indoleglycerol phosphate <=> Indole + D-Glyceraldehyde 3-phosphate (R02340, EC 4.2.1.20). Catalysed by tryptophan synthase alpha chain: trpA (VXM68_09095).
* Nitrous oxide <=> Nitrogen. Nitrogen + 2 Ferricytochrome c + H2O <=> Nitrous oxide + 2 Ferrocytochrome c + 2 H+ (R02804, EC 1.7.2.4). Catalysed by nitrous-oxide reductase: nosZ (VXM68_10550).
* 6-Carboxy-5,6,7,8-tetrahydropterin <=> 7-Carboxy-7-carbaguanine. 6-Carboxy-5,6,7,8-tetrahydropterin <=> 7-Carboxy-7-carbaguanine + Ammonia (R10002, EC 4.3.99.3). Catalysed by 7-carboxy-7-deazaguanine synthase: VXM68_19520.
* 2-Dehydro-3-deoxy-D-arabino-heptonate 7-phosphate <=> 3-Dehydroquinate. 2-Dehydro-3-deoxy-D-arabino-heptonate 7-phosphate <=> 3-Dehydroquinate + Orthophosphate (R03083, EC 4.2.3.4). Catalysed by 3-dehydroquinate synthase: aroB (VXM68_13580).
* 3-Dehydroquinate <=> 3-Dehydroshikimate. 3-Dehydroquinate <=> 3-Dehydroshikimate + H2O (R03084, EC 4.2.1.10). Catalysed by 3-dehydroquinate dehydratase II: aroQ (VXM68_19380).
* Shikimate 3-phosphate <=> 5-O-(1-Carboxyvinyl)-3-phosphoshikimate. Phosphoenolpyruvate + Shikimate 3-phosphate <=> Orthophosphate + 5-O-(1-Carboxyvinyl)-3-phosphoshikimate (R03460, EC 2.5.1.19). Catalysed by 3-phosphoshikimate 1-carboxyvinyltransferase: aroA (VXM68_00220).
* 5-O-(1-Carboxyvinyl)-3-phosphoshikimate <=> Chorismate. 5-O-(1-Carboxyvinyl)-3-phosphoshikimate <=> Chorismate + Orthophosphate (R01714, EC 4.2.3.5). Catalysed by chorismate synthase: aroC (VXM68_00225).
* Acetate <=> Acetyl-CoA. ATP + Acetate + CoA <=> AMP + Diphosphate + Acetyl-CoA (R00235, EC 6.2.1.1). Catalysed by acetyl-CoA synthetase: acs (VXM68_02320).
* 5,10-Methylenetetrahydrofolate <=> 5-Methyltetrahydrofolate. 5-Methyltetrahydrofolate + NAD+ <=> 5,10-Methylenetetrahydrofolate + NADH + H+ (R07168, EC 1.5.1.54). Catalysed by methylenetetrahydrofolate reductase (NADH): metF (VXM68_03445).
* 2-Oxo-3-hydroxy-4-phosphobutanoate <=> O-Phospho-4-hydroxy-L-threonine. O-Phospho-4-hydroxy-L-threonine + 2-Oxoglutarate <=> 2-Oxo-3-hydroxy-4-phosphobutanoate + L-Glutamate (R05085, EC 2.6.1.52). Catalysed by phosphoserine aminotransferase: serC (VXM68_13280).
* Pyridoxine phosphate <=> Pyridoxal phosphate. Pyridoxine phosphate + Oxygen <=> Hydrogen peroxide + Pyridoxal phosphate (R00278, EC 1.4.3.5). Catalysed by pyridoxamine 5'-phosphate oxidase: pdxH (VXM68_15530).
* D-Galactonate <=> 2-Dehydro-3-deoxy-D-galactonate. D-Galactonate <=> 2-Dehydro-3-deoxy-D-galactonate + H2O (R03033, EC 4.2.1.6). Catalysed by galactonate dehydratase: dgoD (VXM68_13005).
* O-Phospho-L-serine <=> N-[(2S)-2-Amino-2-carboxyethyl]-L-glutamate. O-Phospho-L-serine + L-Glutamate <=> N-[(2S)-2-Amino-2-carboxyethyl]-L-glutamate + Orthophosphate (R11705, EC 2.5.1.140). Catalysed by N-(2-amino-2-carboxyethyl)-L-glutamate synthase: sbnA (VXM68_10600).
* IMP <=> Inosine. IMP + H2O <=> Inosine + Orthophosphate (R01126, EC 3.1.3.5). Catalysed by 5'/3'-nucleotidase: surE (VXM68_05290), surE (VXM68_21375).
* AMP <=> Adenosine. AMP + H2O <=> Adenosine + Orthophosphate (R00183, EC 3.1.3.5). Catalysed by 5'/3'-nucleotidase: surE.
* Thiamin monophosphate <=> Thiamine. Thiamin monophosphate + H2O <=> Thiamine + Orthophosphate (R02135, EC 3.1.3.100). Catalysed by ribosome biogenesis GTPase / thiamine phosphate phosphatase: rsgA (VXM68_04695).
* L-Histidine <=> Urocanate. L-Histidine <=> Urocanate + Ammonia (R01168, EC 4.3.1.3). Catalysed by histidine ammonia-lyase: hutH (VXM68_16710).
* 4-Imidazolone-5-propanoate <=> N-Formimino-L-glutamate. 4-Imidazolone-5-propanoate + H2O <=> N-Formimino-L-glutamate (R02288, EC 3.5.2.7). Catalysed by imidazolonepropionase: hutI (VXM68_16705).
* Dethiobiotin <=> Biotin. Dethiobiotin + Sulfur donor + 2 S-Adenosyl-L-methionine + 2 e- + 2 H+ <=> Biotin + 2 L-Methionine + 2 5'-Deoxyadenosine (R01078, EC 2.8.1.6). Catalysed by biotin synthase: bioB (VXM68_00915).
* 5-Hydroxyisourate <=> 5-Hydroxy-2-oxo-4-ureido-2,5-dihydro-1H-imidazole-5-carboxylate. 5-Hydroxyisourate + H2O <=> 5-Hydroxy-2-oxo-4-ureido-2,5-dihydro-1H-imidazole-5-carboxylate (R06601, EC 3.5.2.17). Catalysed by 5-hydroxyisourate hydrolase: uraH (VXM68_21250).
* L-Threonine <=> 2-Oxobutanoate. L-Threonine <=> 2-Oxobutanoate + Ammonia (R00996, EC 4.3.1.19). Catalysed by threonine dehydratase: ilvA (VXM68_03075).
* (Gal)1 (GlcNAc)2 (S)1 <=> (Gal)1 (GlcNAc)1 (S)1. G13074 + H2O <=> G01391 + N-Acetyl-D-glucosamine (R07809, EC 3.2.1.52). Catalysed by hexosaminidase: VXM68_08180.
* (Gal)1 (GlcNAc)2 (S)2 <=> (Gal)1 (GlcNAc)1 (S)1. G13073 + H2O <=> G01391 + N-Acetyl-D-glucosamine 6-sulfate (R07810, EC 3.2.1.52). Catalysed by hexosaminidase: VXM68_08180.
* 1-(2-Carboxyphenylamino)-1-deoxy-D-ribulose 5-phosphate <=> Indoleglycerol phosphate. 1-(2-Carboxyphenylamino)-1-deoxy-D-ribulose 5-phosphate <=> Indoleglycerol phosphate + CO2 + H2O (R03508, EC 4.1.1.48). Catalysed by indole-3-glycerol phosphate synthase: trpC (VXM68_07385).
* Indoleglycerol phosphate <=> L-Tryptophan. L-Serine + Indoleglycerol phosphate <=> L-Tryptophan + D-Glyceraldehyde 3-phosphate + H2O (R02722, EC 4.2.1.20). Catalysed by tryptophan synthase alpha chain: trpA.
* D-Glucuronate <=> D-Fructuronate (R01482, EC 5.3.1.12). Catalysed by glucuronate isomerase: uxaC (VXM68_04340).
* L-Tyrosine <=> 3-(4-Hydroxyphenyl)pyruvate. L-Tyrosine + 2-Oxoglutarate <=> 3-(4-Hydroxyphenyl)pyruvate + L-Glutamate (R00734, EC 2.6.1.1, 2.6.1.9). Catalysed by aspartate aminotransferase: VXM68_00675; histidinol-phosphate aminotransferase: hisC.
* O-Phospho-L-homoserine <=> L-Threonine. O-Phospho-L-homoserine + H2O <=> L-Threonine + Orthophosphate (R01466, EC 4.2.3.1). Catalysed by threonine synthase: thrC (VXM68_01435).
* D-Galacturonate <=> D-Tagaturonate (R01983, EC 5.3.1.12). Catalysed by glucuronate isomerase: uxaC.
* 1-Dephospho-KDO2-lipid A <=> 1-PEtN-KDO2-lipid A. Phosphatidylethanolamine + 1-Dephospho-KDO2-lipid A <=> Diacylglycerol + 1-PEtN-KDO2-lipid A (R12202, EC 2.7.8.43). Catalysed by lipid A ethanolaminephosphotransferase: eptA (VXM68_15220).
* L-Serine <=> Pyruvate. L-Serine <=> Pyruvate + Ammonia (R00220, EC 4.3.1.19). Catalysed by threonine dehydratase: ilvA.
* Decaprenol phosphate + UDP-N-acetyl-D-glucosamine <=> GlcNAc-pyrophosphoryldecaprenol. UDP-N-acetyl-D-glucosamine + Decaprenol phosphate <=> UMP + GlcNAc-pyrophosphoryldecaprenol (R12075, EC 2.7.8.35). Catalysed by UDP-GlcNAc:undecaprenyl-phosphate/decaprenyl-phosphate GlcNAc-1-phosphate transferase: VXM68_05780.
* UMP <=> UDP. ATP + UMP <=> ADP + UDP (R00158, EC 2.7.4.22). Catalysed by uridylate kinase: pyrH (VXM68_09305).
* L-Glutamate <=> L-Glutamyl 5-phosphate. ATP + L-Glutamate <=> ADP + L-Glutamyl 5-phosphate (R00239, EC 2.7.2.11). Catalysed by glutamate 5-kinase: proB (VXM68_08235).
* Sulfate <=> Adenylyl sulfate. ATP + Sulfate <=> Diphosphate + Adenylyl sulfate (R00529, EC 2.7.7.4). Catalysed by sulfate adenylyltransferase subunit 2: cysD (VXM68_15925).
* GMP <=> Guanosine. GMP + H2O <=> Guanosine + Orthophosphate (R01227, EC 3.1.3.5). Catalysed by 5'/3'-nucleotidase: surE.
* 3-Phosphonooxypyruvate <=> O-Phospho-L-serine. O-Phospho-L-serine + 2-Oxoglutarate <=> 3-Phosphonooxypyruvate + L-Glutamate (R04173, EC 2.6.1.52). Catalysed by phosphoserine aminotransferase: serC.
* Phenylpyruvate <=> L-Phenylalanine. L-Phenylalanine + 2-Oxoglutarate <=> Phenylpyruvate + L-Glutamate (R00694, EC 2.6.1.1, 2.6.1.9). Catalysed by aspartate aminotransferase: VXM68_00675; histidinol-phosphate aminotransferase: hisC.
* Phosphatidate <=> CDP-diacylglycerol. CTP + Phosphatidate <=> Diphosphate + CDP-diacylglycerol (R01799, EC 2.7.7.41). Catalysed by phosphatidate cytidylyltransferase: VXM68_05100.
* L-Glutamate 5-semialdehyde <=> L-Glutamate. L-Glutamate 5-semialdehyde + NADP+ + H2O <=> L-Glutamate + NADPH + H+ (R13148, EC 1.2.1.88). Catalysed by 1-pyrroline-5-carboxylate dehydrogenase: pruA (VXM68_07940).
* 2,4-Diacetamido-2,4,6-trideoxy-D-mannopyranose <=> N,N'-Diacetyllegionaminate. 2,4-Diacetamido-2,4,6-trideoxy-D-mannopyranose + Phosphoenolpyruvate + H2O <=> N,N'-Diacetyllegionaminate + Orthophosphate (R10304, EC 2.5.1.101). Catalysed by N,N'-diacetyllegionaminate synthase: neuB (VXM68_05900).
* Nitrite <=> Ammonia. Ammonia + 3 NAD+ + 2 H2O <=> Nitrite + 3 NADH + 3 H+ (R00787, EC 1.7.1.15). Catalysed by nitrite reductase (NADH) large subunit: nirB (VXM68_11315); nitrite reductase (NADH) small subunit: nirD (VXM68_11320).
* Ubiquinone + NADH + H+ => Ubiquinol + NAD+. Ubiquinone + NADH + H+ + 4 H+ <=> Ubiquinol + NAD+ + 4 H+ (R11945, EC 7.1.1.2). Catalysed by NADH-quinone oxidoreductase subunit A: VXM68_04550; NADH-quinone oxidoreductase subunit D: VXM68_04535; NADH-quinone oxidoreductase subunit F: nuoF (VXM68_04525); NADH-quinone oxidoreductase subunit H: nuoH (VXM68_02035), nuoH (VXM68_04515); NADH-quinone oxidoreductase subunit J: VXM68_04505; NADH-quinone oxidoreductase subunit K: nuoK (VXM68_02050), nuoK (VXM68_04500).
* 2-Oxoadipate <=> Glutaryl-CoA. 2-Oxoadipate + CoA + NAD+ <=> Glutaryl-CoA + CO2 + NADH + H+ (R01933, EC 1.2.1.-). Catalysed by dihydrolipoyl dehydrogenase: lpdA; 2-oxoglutarate dehydrogenase E2 component (dihydrolipoamide succinyltransferase): VXM68_09875.
* Malonyl-[acyl-carrier protein] + Hexadecanoyl-[acp] <=> 3-Oxostearoyl-[acp]. Hexadecanoyl-[acp] + Malonyl-[acyl-carrier protein] <=> 3-Oxostearoyl-[acp] + Acyl-carrier protein + CO2 (R07762, EC 2.3.1.179). Catalysed by 3-oxoacyl-[acyl-carrier-protein] synthase II: fabF.
* Crotonoyl-CoA <=> Butanoyl-CoA. Butanoyl-CoA + NAD+ <=> Crotonoyl-CoA + NADH + H+ (R01171, EC 1.3.1.44). Catalysed by enoyl-[acyl-carrier protein] reductase / trans-2-enoyl-CoA reductase (NAD+): fabV.
* L-Glutamate <=> L-Glutamine. L-Glutamine + H2O <=> L-Glutamate + Ammonia (R00256, EC 3.5.1.2, 6.3.5.5). Catalysed by glutaminase: glsA (VXM68_16495); carbamoyl-phosphate synthase large subunit: carB; carbamoyl-phosphate synthase small subunit: carA.
* 2-Oxoglutaramate <=> 2-Oxoglutarate. 2-Oxoglutaramate + H2O <=> 2-Oxoglutarate + Ammonia (R00269, EC 3.5.1.3). Catalysed by omega-amidase: VXM68_02220.
* L-Glutamate <=> D-Glutamate (R00260, EC 5.1.1.3). Catalysed by glutamate racemase: VXM68_19400.
* 2-Oxoglutarate <=> L-Glutamate. 2 L-Glutamate + NADP+ <=> L-Glutamine + 2-Oxoglutarate + NADPH + H+ (R00114, EC 1.4.1.13). Catalysed by glutamate synthase (NADPH) large chain: gltB.
* L-Glutamate <=> (S)-1-Pyrroline-5-carboxylate. (S)-1-Pyrroline-5-carboxylate + NAD+ + 2 H2O <=> L-Glutamate + NADH + H+ (R00707, EC 1.2.1.88). Catalysed by 1-pyrroline-5-carboxylate dehydrogenase: pruA.
* (4R)-4-Hydroxy-2-oxoglutarate <=> L-erythro-4-Hydroxyglutamate. L-erythro-4-Hydroxyglutamate + 2-Oxoglutarate <=> (4R)-4-Hydroxy-2-oxoglutarate + L-Glutamate (R05052, EC 2.6.1.1). Catalysed by aspartate aminotransferase: VXM68_00675.
* L-erythro-4-Hydroxyglutamate <=> L-1-Pyrroline-3-hydroxy-5-carboxylate. L-1-Pyrroline-3-hydroxy-5-carboxylate + NAD+ + 2 H2O <=> L-erythro-4-Hydroxyglutamate + NADH + H+ (R04444, EC 1.2.1.88). Catalysed by 1-pyrroline-5-carboxylate dehydrogenase: pruA.
* L-erythro-4-Hydroxyglutamate <=> L-1-Pyrroline-3-hydroxy-5-carboxylate. L-1-Pyrroline-3-hydroxy-5-carboxylate + NADP+ + 2 H2O <=> L-erythro-4-Hydroxyglutamate + NADPH + H+ (R04445, EC 1.2.1.88). Catalysed by 1-pyrroline-5-carboxylate dehydrogenase: pruA.
* L-erythro-4-Hydroxyglutamate <=> L-4-Hydroxyglutamate semialdehyde. L-erythro-4-Hydroxyglutamate + NADH + H+ <=> L-4-Hydroxyglutamate semialdehyde + NAD+ + H2O (R05051, EC 1.2.1.88). Catalysed by 1-pyrroline-5-carboxylate dehydrogenase: pruA.
* Hydroxypyruvate <=> 2-Hydroxy-3-oxopropanoate (R01394, EC 5.3.1.22). Catalysed by hydroxypyruvate isomerase: VXM68_17705.
* Glycine <=> L-2-Amino-3-oxobutanoic acid. Acetyl-CoA + Glycine <=> CoA + L-2-Amino-3-oxobutanoic acid (R00371, EC 2.3.1.29). Catalysed by glycine C-acetyltransferase: kbl (VXM68_05630).
* Acetate <=> Acetyl adenylate. ATP + Acetate <=> Diphosphate + Acetyl adenylate (R00316, EC 6.2.1.1). Catalysed by acetyl-CoA synthetase: acs.
* Acetyl adenylate <=> Acetyl-CoA. Acetyl adenylate + CoA <=> AMP + Acetyl-CoA (R00236, EC 6.2.1.1). Catalysed by acetyl-CoA synthetase: acs.
* Acetaldehyde <=> Acetate. Acetaldehyde + NADP+ + H2O <=> Acetate + NADPH + H+ (R00711, EC 1.2.1.-). Catalysed by aldehyde dehydrogenase: VXM68_01860.
* (R)-Lactate <=> Methylglyoxal. (R)-Lactate <=> Methylglyoxal + H2O (R09796, EC 4.2.1.130). Catalysed by D-lactate dehydratase / protein deglycase: VXM68_18585.
* Pyruvate <=> Acetyl-CoA. Pyruvate + CoA + NAD+ <=> Acetyl-CoA + CO2 + NADH + H+ (R00209, EC 1.2.1.104). Catalysed by pyruvate dehydrogenase E1 component subunit alpha: pdhA (VXM68_07575); dihydrolipoyl dehydrogenase: lpdA; pyruvate dehydrogenase E2 component (dihydrolipoyllysine-residue acetyltransferase): VXM68_07580.
* L-Cysteate <=> 3-Sulfopyruvate. L-Cysteate + 2-Oxoglutarate <=> 3-Sulfopyruvate + L-Glutamate (R02433, EC 2.6.1.1). Catalysed by aspartate aminotransferase: VXM68_00675.
* 3-Sulfinylpyruvate <=> 3-Sulfino-L-alanine. 3-Sulfino-L-alanine + 2-Oxoglutarate <=> 3-Sulfinylpyruvate + L-Glutamate (R02619, EC 2.6.1.1). Catalysed by aspartate aminotransferase: VXM68_00675.
* Mercaptopyruvate <=> L-Cysteine. L-Cysteine + 2-Oxoglutarate <=> Mercaptopyruvate + Glutamate (R00896, EC 2.6.1.1). Catalysed by aspartate aminotransferase: VXM68_00675.
* Phosphoenolpyruvate <=> Pyruvate. Nucleoside triphosphate + Pyruvate <=> NDP + Phosphoenolpyruvate (R02320, EC 2.7.1.40). Catalysed by pyruvate kinase: pyk.
* Oxaloacetate <=> L-Aspartate. L-Aspartate + H2O + Oxygen <=> Oxaloacetate + Ammonia + Hydrogen peroxide (R00357, EC 1.4.3.16). Catalysed by L-aspartate oxidase: nadB.
* 2-Oxoglutarate <=> Succinyl-CoA. 2-Oxoglutarate + CoA + NAD+ <=> Succinyl-CoA + CO2 + NADH + H+ (R08549, EC 1.2.1.105). Catalysed by dihydrolipoyl dehydrogenase: lpdA; 2-oxoglutarate dehydrogenase E2 component (dihydrolipoamide succinyltransferase): VXM68_09875.
* D-Glutamate <=> D-Glutamine. D-Glutamine + H2O <=> D-Glutamate + Ammonia (R01579, EC 3.5.1.2). Catalysed by glutaminase: glsA.
* L-Phenylalanine <=> 2-Phenylacetamide. L-Phenylalanine + Oxygen <=> 2-Phenylacetamide + CO2 (R00698, EC 1.11.1.21). Catalysed by catalase-peroxidase: katG (VXM68_20110).
* Mandelonitrile <=> Prunasin. Prunasin + H2O <=> Mandelonitrile + D-Glucose (R02558, EC 3.2.1.21). Catalysed by beta-glucosidase: VXM68_16820.
* Prunasin <=> Amygdalin. Prunasin + D-Glucose <=> Amygdalin + H2O (R02985, EC 3.2.1.21). Catalysed by beta-glucosidase: VXM68_16820.
* Quercetin <=> Isoquercitrin. Isoquercitrin + H2O <=> Quercetin + beta-D-Glucose (R13065, EC 3.2.1.21). Catalysed by beta-glucosidase: VXM68_16820.
* 4-Coumaryl alcohol <=> p-Hydroxyphenyl lignin (R04007, EC 1.11.1.21). Catalysed by catalase-peroxidase: katG.
* Coniferyl alcohol <=> Guaiacyl lignin (R02596, EC 1.11.1.21). Catalysed by catalase-peroxidase: katG.
* Sinapyl alcohol <=> Syringyl lignin (R03919, EC 1.11.1.21). Catalysed by catalase-peroxidase: katG.
